T_maritima_iLJ478 (ankueken/network_reduction_by_balanced_complexes): Butanoate metabolism
Organism: an organism or community that the file does not name
4 reactions.
The model file names no subsystems; reactions are grouped by the subsystem or pathway that their identifiers have in BiGG, VMH, KEGG or MetaCyc, so a group may be only a fragment of its pathway.

1. HCO3 equilibration reaction (HCO3E_f), EC 4.2.1.1
   CO2 + H2O => H+ + Bicarbonate  (cytosol)

2. HCO3 equilibration reaction (HCO3E_b), EC 4.2.1.1
   H+ + Bicarbonate => CO2 + H2O  (cytosol)

3. Phosphate butyryltransferase (PBUTT_f), EC 2.3.1.19
   Butanoyl-CoA + Phosphate => Butanoyl phosphate + CoA  (cytosol)

4. Phosphate butyryltransferase (PBUTT_b), EC 2.3.1.19
   Butanoyl phosphate + CoA => Butanoyl-CoA + Phosphate  (cytosol)